G_Butanoate metabolism in an organism or community that the file does not name
Subsystem of H. lacustris v0.0.1 (asaldivar93/haematococcus_lacustris), a genome-scale metabolic model of an organism or community that the file does not name. It holds 18 reactions and 14 genes.

reaction | equation | compartment | EC | gene rule | PMID
APLh: 2-Acetolactate pyruvate-lyase (carboxylating), chloroplast | 2-(alpha-Hydroxyethyl)thiamine diphosphate + Pyruvate → (S)-2-Acetolactate + Thiamine diphosphate | chloroplast | 2.2.1.6 | KAJ9524279.1 | -
APLm: 2-Acetolactate pyruvate-lyase (carboxylating), mitochondria | 2-(alpha-Hydroxyethyl)thiamine diphosphate + Pyruvate → (S)-2-Acetolactate + Thiamine diphosphate | mitochondrion | 2.2.1.6 | KAJ9505178.1 | -
BNOR: butanal:NAD+ oxidoreductase (CoA-acylating) | Butanal + CoA + NAD+ → Butanoyl-CoA + H+ + NADH | cytoplasm | - | - | -
BCACT: butanoyl-CoA:acetate CoA transferase | Acetate + Butanoyl-CoA ⇌ Acetyl-CoA + Butyrate (n-C4:0) | cytoplasm | - | - | -
BCOR: butanoyl-CoA:(acceptor) 2,3-oxidoreductase | Butanoyl-CoA + NAD+ ⇌ Crotonoyl-CoA + H+ + NADH | cytoplasm | - | KAJ9505985.1 or KAJ9505050.1 | -
HBCHL: 3-Hydroxybutanoyl-CoA hydro-lyase | (S)-3-Hydroxybutanoyl-CoA ⇌ Crotonoyl-CoA + H2O | cytoplasm | - | KAJ9506665.1 | -
BNORh: butanal:NAD+ oxidoreductase (CoA-acylating), chloroplast | Butanal + CoA + NAD+ → Butanoyl-CoA + H+ + NADH | chloroplast | 1.2.1.10, 1.2.1.57, 1.2.1.87 | - | -
BTS: butanol synthase | Butanal + H+ + NADH → 1-Butanol + NAD+ | cytoplasm | 1.1.1, 1.1.1.- | KAJ9526487.1 | -
BTS_nadph: butanol synthase (NADPH) | Butanal + H+ + NADPH → 1-Butanol + NADP+ | cytoplasm | 1.1.1, 1.1.1.-, 1.1.1.1 | KAJ9526487.1 | -
BDHm: 3-Hydroxybutanoate:NAD+ oxidoreductase, mitochondria | (R)-3-Hydroxybutanoate + NAD+ ⇌ Acetoacetate + H+ + NADH | mitochondrion | 1.1.1.30 | KAJ9516979.1 | -
HBNOx: 3-Hydroxybutanoate:NAD+ oxidoreductase, glyoxysome | (R)-3-Hydroxybutanoate + NAD+ ⇌ Acetoacetate + H+ + NADH | glyoxysome | 1.1.1.30 | KAJ9507826.1 or KAJ9534811.1 or KAJ9534746.1 or KAJ9516979.1 | -
SSNOh: succinate-semialdehyde:NAD+ oxidoreductase, chloroplast | H2O + NAD+ + Succinic semialdehyde → 2 H+ + NADH + Succinate | chloroplast | 1.2.1.16, 1.2.1.24 | KAJ9504778.1 or KAJ9530239.1 or KAJ9528287.1 | -
SSALxm: succinate-semialdehyde:NAD+ oxidoreductase, mitochondria | H2O + NAD+ + Succinic semialdehyde → 2 H+ + NADH + Succinate | mitochondrion | 1.2.1.16, 1.2.1.24 | KAJ9504778.1 | -
ECOAH1m: 3-Hydroxybutanoyl-CoA hydro-lyase, mitochondria | (S)-3-Hydroxybutanoyl-CoA ⇌ Crotonoyl-CoA + H2O | mitochondrion | 4.2.1.150, 4.2.1.17, 4.2.1.55 | KAJ9506665.1 | -
HBCO: 3-Hydroxybutanoyl-CoA:NAD+ oxidoreductase | (S)-3-Hydroxybutanoyl-CoA + NAD+ → Acetoacetyl-CoA + H+ + NADH | cytoplasm | - | KAJ9506665.1 | -
HBCO_nadp: 3-Hydroxybutanoyl-CoA:NADP+ oxidoreductase | Acetoacetyl-CoA + H+ + NADPH ⇌ (S)-3-Hydroxybutanoyl-CoA + NADP+ | cytoplasm | 1.1.1.157, 1.1.1.35 | KAJ9515858.1 | -
HBCO_nadp_m: 3-Hydroxybutanoyl-CoA:NADP+ oxidoreductase, mitochondria | Acetoacetyl-CoA + H+ + NADPH ⇌ (S)-3-Hydroxybutanoyl-CoA + NADP+ | mitochondrion | 1.1.1.157, 1.1.1.35 | KAJ9515858.1 | -
HACD1m: 3-Hydroxybutanoyl-CoA:NAD+ oxidoreductase, mitochondria | (S)-3-Hydroxybutanoyl-CoA + NAD+ → Acetoacetyl-CoA + H+ + NADH | mitochondrion | 1.1.1.35 | KAJ9506665.1 | -

Genes: KAJ9524279.1, KAJ9505178.1, KAJ9505985.1, KAJ9505050.1, KAJ9526487.1, KAJ9506665.1, KAJ9515858.1, KAJ9516979.1, KAJ9507826.1, KAJ9534811.1, KAJ9534746.1, KAJ9504778.1, KAJ9530239.1, KAJ9528287.1